Reactions with no subsystem in Escherichia coli KTE193
Subsystem of AGORA2 Escherichia coli KTE193, a genome-scale metabolic model of Escherichia coli KTE193, version 2.01. It holds 41 reactions and 23 genes.

reaction | equation | compartment | EC | gene rule | PMID
ATPS4pp: ATP synthase (four protons for one ATP), periplasmatic | ADP [cytosol] + 4 H+ [periplasm] + phosphate [cytosol] → ATP [cytosol] + H2O [cytosol] + 3 H+ [cytosol] | several | - | - | -
CYTBDpp: cytochrome oxidase bd (ubiquinol-8: 2 protons), periplasmatic | 2 H+ [cytosol] + 0.5 O2 [cytosol] + Ubiquinol-8 [cytosol] → H2O [cytosol] + 2 H+ [periplasm] + Ubiquinone-8 [cytosol] | several | - | - | -
FDH2pp: formate dehydrogenase (quinone-8: 2 protons), periplasmatic | Formate [cytosol] + 3 H+ [cytosol] + Ubiquinone-8 [cytosol] → CO2 [cytosol] + 2 H+ [periplasm] + Ubiquinol-8 [cytosol] | several | - | - | -
FDMO: FMNH2-dependent monooxygenase | Reduced FMN + Isethionic acid + O2 → FMN + glycolaldehyde + H2O + H+ + Sulfite | cytosol | 1.14.14.5 | WP_001625014.1 or A13W_RS02335 | -
FDMO2: FMNH2-dependent monooxygenase (methanesulfonate) | Reduced FMN + methanesulfonate + O2 → formaldehyde + FMN + H2O + H+ + Sulfite | cytosol | 1.14.14.34, 1.14.14.5, 1.14.14. | WP_001625014.1 or A13W_RS02335 | -
FDMO3: FMNH2-dependent monooxygenase (ethanesulfonate) | ethanesulfonate + Reduced FMN + O2 → Acetaldehyde + FMN + H2O + H+ + Sulfite | cytosol | - | A13W_RS02335 or WP_001625014.1 | -
FDMO4: FMNH2-dependent monooxygenase (butanesulfonate) | butanesulfonate + Reduced FMN + O2 → Butanal + FMN + H2O + H+ + Sulfite | cytosol | 1.14.14.5 | A13W_RS02335 or WP_001625014.1 | -
FDMO5: FMN-dependent monooxygenase (hexanesulfonate) | Reduced FMN + hexanesulfonate + O2 → FMN + H2O + H+ + hexanal + Sulfite | cytosol | - | A13W_RS02335 or WP_001625014.1 | -
FDMO6: FMNH2-dependent monooxygenase (sulfoacetate) | Reduced FMN + O2 + sulfoacetate → FMN + glyoxylate + H2O + H+ + Sulfite | cytosol | - | A13W_RS02335 or WP_001625014.1 | -
FE2DH: Fe2 NAD oxidoreductase | 2 Fe2+ + H+ + NAD+ ⇌ 2 Fe3+ + NADH | cytosol | - | A13W_RS03030 | -
bio1 | 0.0030965 10-Formyltetrahydrofolate + 0.0030965 2-Demethylmenaquinone 8 + 0.0030965 5-Methyltetrahydrofolate + 0.0030965 acyl carrier protein + 0.025011 Peptidoglycan polymer (n subunits) + 0.0030965 Adenosylcobalamin + 0.42793 L-alanine + 0.0030965 S-Adenosyl-L-methionine + 0.2467 L-arginine + 0.20083 L-asparagine + 0.20083 L-aspartate + 40.1102 ATP + 0.0030965 calcium(2+) + 0.0030965 Chloride + 0.010648 cardiolipin (tetraoctadecanoyl, n-C18:0) + 0.010648 cardiolipin (14-methyl-hexadecanoyl, anteiso-C17) + 0.010648 cardiolipin (15-methyl-hexadecanoyl, iso-C17) + 0.0030965 CoA + 0.0030965 Co2+ + 0.025011 core oligosaccharide lipid A + 0.084104 CTP + 0.0030965 Cu2+ + 0.076147 L-cysteine + 0.015572 dATP + 0.016469 dCTP + 0.016469 dGTP + DNA replication + 0.02504 dTDP-L-rhamnose + 0.015572 dTTP + 0.0030965 FAD + 0.0030965 Fe2+ + 0.0030965 Fe3+ + 0.21909 L-glutamine + 0.21909 L-glutamate + 0.50987 Glycine + 0.0030965 Reduced glutathione + 0.13541 GTP + 35.5403 H2O + 0.079264 L-histidine + 0.2418 L-isoleucine + 0.0030965 potassium + 0.02504 KDO(2)-lipid IV(A) with laurate + 0.37539 L-leucine + 0.28544 L-lysine + 0.1278 L-methionine + 0.0030965 magnesium + 0.0030965 Mn2+ + 0.0030965 Menaquinone 8 + 0.0030965 NAD+ + 0.0030965 NADP+ + 0.010648 phosphatidylethanolamine (dioctadecanoyl, n-C18:0) + 0.010648 Phosphatidylethanolamine (14-methyl-hexadecanoyl, anteiso-C17) + 0.010648 Phosphatidylethanolamine (15-methyl-hexadecanoyl, iso-C17) + 0.010648 Phosphatidylglycerol (dioctadecanoyl, n-C18:0) + 0.010648 Phosphatidylglycerol (14-methyl-hexadecanoyl, anteiso-C17) + 0.010648 Phosphatidylglycerol (15-methyl-hexadecanoyl, iso-C17) + 0.15452 L-phenylalanine + 0.0030965 Protoheme + 0.18435 L-proline + Protein biosynthesis + 0.0030965 Putrescine + 0.0030965 Pyridoxal 5-phosphate + 0.0030965 Ubiquinone-8 + 0.0030965 Riboflavin + RNA transcription + 0.17946 L-serine + 0.0030965 Siroheme + 0.0030965 sulfate + 0.0030965 Spermidine + 0.0030965 5,6,7,8-Tetrahydrofolate + 0.0030965 Thiamine diphosphate + 0.21107 L-threonine + 0.047202 L-tryptophan + 0.12068 L-tyrosine + 0.025011 Undecaprenyl diphosphate + 0.090832 UTP + 0.35223 L-valine + 0.0030965 Zinc → 0.025011 Peptidoglycan polymer (n-1 subunits) + 40 ADP + 0.0030965 apoprotein + Produced biomass + 0.0030965 Cobinamide + 0.0030965 5,6-Dimethylbenzimidazole + 40 H+ + 39.9969 phosphate + 0.4846 Diphosphate | cytosol | - | - | -
FLVRx: flavin reductase (NAD) | H+ + NADH + Riboflavin → NAD+ + Reduced riboflavin | cytosol | 1.5.1.36, 1.5.1.41 | A13W_RS05115 | -
FRDO: frdo | Reduced ferredoxin + NADP+ → Oxidized ferredoxin + H+ + NADPH | cytosol | 1.18.1.2 | WP_001287038.1 or A13W_RS09705 or WP_000796310.1 | -
HYD4: hydrogen:ferredoxin oxidoreductase | Reduced ferredoxin → Oxidized ferredoxin + Hydrogen | cytosol | 1.12.7.2 | - | -
HYD1pp: hydrogenase (ubiquinone-8: 2 protons), periplasmatic | Hydrogen [cytosol] + 2 H+ [cytosol] + Ubiquinone-8 [cytosol] → 2 H+ [periplasm] + Ubiquinol-8 [cytosol] | several | - | - | -
HYD2pp: Hydrogenase (menaquinone8: 2 protons), periplasmatic | Hydrogen [cytosol] + 2 H+ [cytosol] + Menaquinone 8 [cytosol] → 2 H+ [periplasm] + Menaquinol 8 [cytosol] | several | - | - | -
CYOmqpp: Cytochrome oxidase, proton pump (Menaquinol), periplasmatic | 4 H+ [cytosol] + Menaquinol 8 [cytosol] + 0.5 O2 [cytosol] → H2O [cytosol] + 4 H+ [periplasm] + Menaquinone 8 [cytosol] | several | - | - | -
NADH10: NADH dehydrogenase (menaquinone-8 & 0 protons) | H+ + Menaquinone 8 + NADH → Menaquinol 8 + NAD+ | cytosol | 1.6.5.3 | WP_000211045.1 or A13W_RS23300 | -
CYTBD2pp: cytochrome oxidase bd (menaquinol-8: 2 protons), periplasmatic | 2 H+ [cytosol] + Menaquinol 8 [cytosol] + 0.5 O2 [cytosol] → H2O [cytosol] + 2 H+ [periplasm] + Menaquinone 8 [cytosol] | several | - | - | -
DMSOR1: Dimethyl sulfoxide reductase (Menaquinol 8) | Dimethyl sulfoxide + Menaquinol 8 → Dimethyl sulfide + H2O + Menaquinone 8 | cytosol | 1.8.5.3 | (A13W_RS17205 or A13W_RS02525) and (A13W_RS17215 or A13W_RS02515) and (A13W_RS00375 or A13W_RS17210 or A13W_RS02520) | -
DMSORmqpp: Dimethyl sulfoxide reductase (Menaquinol), periplasmatic | Dimethyl sulfoxide [periplasm] + Menaquinol 8 [cytosol] → Dimethyl sulfide [periplasm] + H2O [periplasm] + Menaquinone 8 [cytosol] | several | - | - | -
NO2rPmqpp: Ammonia-forming cytochrome c nitrite reductase, periplasmic (Menaquinol), periplasmatic | 2 H+ [periplasm] + 3 Menaquinol 8 [cytosol] + Nitrite [periplasm] → 2 H2O [periplasm] + 3 Menaquinone 8 [cytosol] + Ammonium [periplasm] | several | - | - | -
NO3R2pp: Nitrate reductase (Menaquinol-8), periplasmatic | 2 H+ [cytosol] + Menaquinol 8 [cytosol] + Nitrate [cytosol] → H2O [cytosol] + 2 H+ [periplasm] + Menaquinone 8 [cytosol] + Nitrite [cytosol] | several | - | - | -
NTRIR2x: nitrite Reductase (NADH) | 5 H+ + 3 NADH + Nitrite → 2 H2O + 3 NAD+ + Ammonium | cytosol | 1.7.1.15 | 1181739.3.2627_50.peg | -
NTRIR2y: Nitrite reductase (NADP) | 5 H+ + 3 NADPH + Nitrite → 2 H2O + 3 NADP+ + Ammonium | cytosol | 1.7.1.4 | 1181739.3.2627_50.peg | -
NTRIR5: Cytochrome c nitrite reductase | 6 Ferricytochrome c + 2 H2O + Ammonium ⇌ 6 Ferrocytochrome C + 8 H+ + Nitrite | cytosol | 1.7.2.2 | A13W_RS08925 | -
NO3rPmqpp: Respiratory nitrate reductase, periplasmic (Menaquinol), periplasmatic | Menaquinol 8 [cytosol] + Nitrate [periplasm] → H2O [periplasm] + Menaquinone 8 [cytosol] + Nitrite [periplasm] | several | - | - | -
NO2rPuqpp: Ammonia-forming cytochrome c nitrite reductase, periplasmic (Ubiquinol), periplasmatic | 2 H+ [periplasm] + Nitrite [periplasm] + 3 Ubiquinol-8 [cytosol] → 2 H2O [periplasm] + Ammonium [periplasm] + 3 Ubiquinone-8 [cytosol] | several | - | - | -
TMAOR1: Trimethylamine N-oxide reductase (menaquinol 8) | H+ + Menaquinol 8 + Trimethylamine N-oxide → H2O + Menaquinone 8 + trimethylamine | cytosol | 1.6.6.9 | (A13W_RS02525 or A13W_RS17205) and (A13W_RS02515 or A13W_RS17215) and (A13W_RS02520 or A13W_RS00375 or A13W_RS17210) | -
TMAOR1epp: Trimethylamine N-oxide reductase menaquinol 8 (extracellular) irreversible, periplasmatic | H+ [periplasm] + Menaquinol 8 [cytosol] + Trimethylamine N-oxide [periplasm] → H2O [periplasm] + Menaquinone 8 [cytosol] + trimethylamine [periplasm] | several | - | - | -
TMAOR2epp: Trimethylamine N-oxide reductase demethylmenaquinol 8 (extracellular), periplasmatic | 2-Demethylmenaquinol 8 [cytosol] + H+ [periplasm] + Trimethylamine N-oxide [periplasm] ⇌ 2-Demethylmenaquinone 8 [cytosol] + H2O [periplasm] + trimethylamine [periplasm] | several | - | - | -
HYD3: Hydrogenase (Demethylmenaquinone-8: 2 protons) | 2-Demethylmenaquinone 8 + Hydrogen → 2-Demethylmenaquinol 8 | cytosol | 1.12.99.6 | (A13W_RS14345 or A13W_RS24335) and (A13W_RS14360 or A13W_RS24330) | -
DMSOR2: Dimethyl sulfoxide reductase (Demethylmenaquinol 8) | 2-Demethylmenaquinol 8 + Dimethyl sulfoxide → 2-Demethylmenaquinone 8 + Dimethyl sulfide + H2O | cytosol | 1.8.5.3 | (A13W_RS17205 or A13W_RS02525) and (A13W_RS02520 or A13W_RS00375 or A13W_RS17210) and (A13W_RS02515 or A13W_RS17215) | -
NADH9: NADH dehydrogenase (demethylmenaquinone-8 & 0 protons) | 2-Demethylmenaquinone 8 + H+ + NADH → 2-Demethylmenaquinol 8 + NAD+ | cytosol | 1.6.5.3 | WP_000211045.1 or A13W_RS23300 | -
DMSORdmqpp: Dimethyl sulfoxide reductase (2-demethylmenaquinone), periplasmatic | 2-Demethylmenaquinol 8 [cytosol] + Dimethyl sulfoxide [periplasm] → 2-Demethylmenaquinone 8 [cytosol] + Dimethyl sulfide [periplasm] + H2O [periplasm] | several | - | - | -
TMAOR2: Trimethylamine N-oxide reductase (demethylmenaquinol 8) | 2-Demethylmenaquinol 8 + H+ + Trimethylamine N-oxide → 2-Demethylmenaquinone 8 + H2O + trimethylamine | cytosol | 1.6.6.9 | (A13W_RS00375 or A13W_RS17210 or A13W_RS02520) and (A13W_RS02515 or A13W_RS17215) and (A13W_RS17205 or A13W_RS02525) | -
NADH5: NADH dehydrogenase (ubiquinone-8 ) | H+ + NADH + Ubiquinone-8 → NAD+ + Ubiquinol-8 | cytosol | 1.6.5.3 | WP_000211045.1 or A13W_RS23300 | -
NADH6pp: NADH dehydrogenase (ubiquinone-8 & 3.5 protons), periplasmatic | 4.5 H+ [cytosol] + NADH [cytosol] + Ubiquinone-8 [cytosol] → 3.5 H+ [periplasm] + NAD+ [cytosol] + Ubiquinol-8 [cytosol] | several | - | - | -
NO3R1pp: Nitrate reductase (Ubiquinol-8), periplasmatic | 2 H+ [cytosol] + Nitrate [cytosol] + Ubiquinol-8 [cytosol] → H2O [cytosol] + 2 H+ [periplasm] + Nitrite [cytosol] + Ubiquinone-8 [cytosol] | several | - | - | -
NO3rPuqpp: Respiratory nitrate reductase, periplasmic (Ubiquinol), periplasmatic | Nitrate [periplasm] + Ubiquinol-8 [cytosol] → H2O [periplasm] + Nitrite [periplasm] + Ubiquinone-8 [cytosol] | several | - | - | -
SNG3PQOR: sn-glycerol 3-phosphate:quinone oxidoreductase | Glycerol 3-phosphate + Chinone ⇌ Dihydroxyacetone phosphate + Hydroquinone | cytosol | - | WP_001626115.1 | -

Genes: A13W_RS17205, A13W_RS02525, A13W_RS17215, A13W_RS02515, A13W_RS00375, A13W_RS17210, A13W_RS02520, WP_001625014.1, A13W_RS02335, A13W_RS03030, A13W_RS05115, WP_001287038.1, A13W_RS09705, WP_000796310.1, A13W_RS14345, A13W_RS24335, A13W_RS14360, A13W_RS24330, WP_000211045.1, A13W_RS23300, 1181739.3.2627_50.peg, A13W_RS08925, WP_001626115.1